Path2Models BMID000000142136: Biosynthesis of vancomycin group antibiotics
Organism: Mycobacterium tuberculosis (strain CCDC5180)
1 reaction and 2 genes.
The model assigns no subsystems; reactions are grouped by the KEGG pathway of their KEGG reaction, so a group may be only a fragment of its pathway. Arrows are two-way because the pipeline did not curate directions.

1. dTDPglucose 4,6-hydro-lyase (MNXR5009_i), EC 4.2.1.46
   H2O + dTDP-4-dehydro-6-deoxy-alpha-D-glucose <-> dTDP-alpha-D-glucose  (intracellular)
   Genes: CCDC5180_3161 or CCDC5180_3462
   KEGG R06513

Genes: CCDC5180_3161, CCDC5180_3462